888828.3 (emmamglass/ProbioticsAndWomensHealth): Reactions with no subsystem
Organism: Haemophilus parainfluenzae ATCC 33392
93 reactions and 78 genes.
The model names genes by KEGG entries, such as hpr:PARA_16010. These are probably homologs, not this organism's own genes.

1. Acylphosphatase (rxn34191_c), EC 3.6.1.7
   1,3-Bisphospho-D-glycerate + H2O => 3-Phosphoglycerate + Phosphate + H+  (cytosol)
   Genes: hpr:PARA_16010 or pecq:AD017_30410

2. Atp:L-Selenomethione S-Adenosyltransferase (rxn03264_c), EC 2.5.1.6
   Selenomethionine + H2O + ATP <=> Se-Adenosylselenomethionine + Phosphate + PPi + H+  (cytosol)
   Genes: hpr:PARA_12890

3. Hydrogen Sulfide Nadp Oxidoreductase (rxn31408_c)
   H2S + 3 H2O + NADP <=> NADPH + 5 H+ + Sulfite  (cytosol)
   Genes: hpit:NCTC13334_01944 or adp:NCTC12871_00540 or mll:B1R94_18400 or hpit:NCTC13334_01945

4. O3-Acetyl-L-serine acetate-lyase (adding hydrogen sulfide) (rxn33241_c), EC 2.5.1.47, 2.5.1.49
   O-Acetyl-L-serine + H2S2O3 + trdrd <=> Acetate + H+ + Sulfite + L-Cysteine + trdox  (cytosol)
   Genes: pfla:Pflav_073950 or hpr:PARA_07890 or hpr:PARA_19430

5. O-Succinylhomoserine (Thiol)-Lyase (rxn32907_c), EC 2.5.1.48
   L-Cysteine + O-Succinyl-L-homoserine => Cystathionine + Succinate + H+  (cytosol)
   Genes: hpr:PARA_12220

6. protoporphyrinogen oxidase (anaerobic) (rxn09180_c), EC 1.3.3.4
   3 Fumarate + ProtoporphyrinogenIX <=> 3 Succinate + Protoporphyrin  (cytosol)

7. Protoporphyrinogen oxidase (rxn28460_c), EC 1.3.3.4
   3 O2 + 6 H+ + ProtoporphyrinogenIX <=> 6 H2O + Protoporphyrin  (cytosol)

8. Protein biosynthesis (protein_rxn)
   0.5 L-Alanine + 0.25 L-Arginine + 0.5 L-Asparagine + 0.5 L-Aspartate + 0.05 L-Cysteine + 0.25 L-Glutamine + 0.5 L-Glutamate + 0.5 Glycine + 0.05 L-Histidine + 0.5 L-Isoleucine + 0.5 L-Leucine + 0.5 L-Lysine + 0.25 L-Methionine + 0.5 L-Phenylalanine + 0.25 L-Proline + 0.5 L-Serine + 0.5 L-Threonine + 0.05 L-Tryptophan + 0.25 L-Tyrosine + 0.5 L-Valine + H2O + 20 ATP => Protein biosynthesis + 20 ADP + 20 Phosphate  (cytosol)

9. Biomass Reaction (biomass_GmPos)
   0.4 Protein biosynthesis + 0.15 RNA transcription + 0.05 DNA replication + 0.05 Lipid + 0.2 Cell Wall polymer + 0.2 Cofactor Pool + 20 H2O + 20 ATP => Biomass + 20 ADP + 20 Phosphate  (cytosol)

10. Monocarboxylic acid amide amidohydrolase (rxn06522_c), EC 3.5.1.4
   Monocarboxylic acid amide + H2O <=> Carboxylic acid + NH3  (cytosol)
   Genes: lagg:B0E33_10030

11. N-acyl-L-homoserine-lactone lactonohydrolase (rxn14399_c), EC 3.1.1.81
   N-Acyl-L-homoserine lactone + H2O <=> N-Acyl-L-homoserine + H+  (cytosol)
   Genes: brn:D1F64_16640

12. Protein N6 Octanoyl Lysine Sulfur Sulfurtransferase (rxn31528_c)
   2 S + Protein N6-(octanoyl)lysine + S-Adenosyl-L-methionine <=> 5'-Deoxyadenosine + Protein N6-(lipoyl)lysine + L-Methionine + H+  (cytosol)
   Genes: hpr:PARA_01290

13. ATP:adenylylsulfate 3'-phosphotransferase (rxn03372_c), EC 2.7.1.25
   ATP + Adenylylselenate <=> 3'-Phosphoadenylylselenate + ADP + H+  (cytosol)
   Genes: goh:B932_1238 or rpe:RPE_1761 or ksc:CD178_02331 or nio:NITINOP_1277 or alus:STSP2_00020

14. dTDPglucose 4-epimerase (rxn32605_c), EC 5.1.3.2
   dTDPglucose <=> dTDP-galactose  (cytosol)
   Genes: nsh:GXM_07832 or thin:CRN91_03465 or hpr:PARA_01330

15. NADH:(quinone-acceptor) oxidoreductase (rxn06429_c), EC 1.6.5.2
   Vitamin K + NADH + H+ <=> Reduced Vitamin K + NAD  (cytosol)
   Genes: dgi:Desgi_2643 or hpr:PARA_05840 or esj:SJ05684_b55300 or hpit:NCTC13334_01357 or meth:MBMB1_1731

16. Fructokinase (rxn33497_c), EC 2.7.1.1, 2.7.1.4
   ATP + D-Fructose <=> ADP + H+ + D-fructose-6-phosphate  (cytosol)
   Genes: hpr:PARA_15180

17. Dihydrolipoamide Dehydrogenase (rxn38078_c), EC 1.8.1.4
   Dihydrolipoamide + NAD <=> NADH + H+ + Lipoamide  (cytosol)
   Genes: hpr:PARA_19360

18. PYRUVATEDECARB-RXN (rxn38276_c), EC 1.2.4.1
   Lipoamide + Pyruvate + H+ => S-Acetyldihydrolipoamide + CO2  (cytosol)
   Genes: hpr:PARA_19380

19. 3-Methyl-2-Oxobutanoate:Lipoamide Oxidoreductase(Decarboxylating And Acceptor-2-Methylpropanoylating) (rxn30541_c), EC 1.2.4.4
   H+ + 3-Methyl-2-oxobutanoate + Lipoamide => S-(2-Methylpropionyl)-dihydrolipoamide + CO2  (cytosol)
   Genes: phm:PSMK_10410

20. 2-oxoisovalerate dehydrogenase, putative / 3-methyl-2-oxobutanoate dehydrogenase, putative / branched-chain alpha-keto acid dehydrogenase E1 alpha subunit, putative (rxn31250_c), EC 1.2.4.4
   2-Oxo-3-methylvalerate + H+ + Lipoamide <=> S-(2-Methylbutanoyl)-dihydrolipoamide + CO2  (cytosol)
   Genes: phm:PSMK_10410

21. Pled (rxn26310_c), EC 2.7.7.65
   2 GTP <=> cdiGMP + 2 PPi + 2 H+  (cytosol)
   Genes: tjr:TherJR_1765 or kst:KSMBR1_1896 or afw:Anae109_3583 or ctm:Cabther_A2208

22. 1.3.1.10-RXN (rxn37889_c), EC 1.3.1.104, 1.3.1.39
   Acyl-[acyl-carrier protein] + NADP <=> trans-2,3-Dehydroacyl-[acyl-carrier protein] + NADPH + H+  (cytosol)
   Genes: hpr:PARA_18890

23. tRNA-guanine:queuine tRNA-ribosyltransferase (rxn06485_c), EC 2.4.2.29
   Base Q + tRNA guanine <=> tRNA queuine + Guanine  (cytosol)
   Genes: hin:HI0244 or psf:PSE_3210

24. (S)-2-Acetolactate pyruvate-lyase (carboxylating) (rxn34626_c), EC 2.2.1.6
   Pyruvate + 2-Hydroxyethyl-ThPP <=> TPP + (2S)-2-hydroxy-2-methyl-3-oxobutanoate  (cytosol)
   Genes: hpr:PARA_05680 or hpr:PARA_05670 or hpr:PARA_14610 or hpr:PARA_14620

25. (S)-2-Aceto-2-hydroxybutanoate pyruvate-lyase (carboxylating) (rxn31792_c), EC 2.2.1.6
   2-Oxobutyrate + 2-Hydroxyethyl-ThPP <=> TPP + 2-Aceto-2-hydroxybutanoate  (cytosol)
   Genes: hpr:PARA_05680 or hpr:PARA_05670 or hpr:PARA_14610 or hpr:PARA_14620

26. 2-Acetolactate pyruvate-lyase (carboxylating) (rxn33391_c), EC 2.2.1.6
   Pyruvate + 2-Hydroxyethyl-ThPP <=> TPP + ALCTT  (cytosol)
   Genes: hpr:PARA_05670 or hpr:PARA_14610 or hpr:PARA_14620

27. ATP:N-acetyl-D-glucosamine 1-phosphotransferase (rxn15882_c), EC 2.7.1.162
   ATP + N-Acetyl-beta-D-glucosamine <=> 2-acetamido-2-deoxy-1-O-phosphonato-alpha-D-glucopyranose + ADP + H+  (cytosol)
   Genes: bmel:DK63_1465 or sgn:SGRA_0649

28. 3'(2'),5'-BISPHOSPHATE-NUCLEOTIDASE-RXN (rxn32810_c), EC 3.1.3.7
   H2O + Adenosine 3-5-bisphosphate => Phosphate + AMP  (cytosol)
   Genes: hpr:PARA_16630 or dal:Dalk_2742 or hpr:PARA_07330

29. UDP-N-acetyl-D-glucosamine:protein-O-beta-N-acetyl-D-glucosaminyl transferase (rxn16520_c), EC 2.4.1.255
   [Protein]-L-serine + UDP-N-acetylglucosamine <=> [Protein]-3-O-(N-acetyl-D-glucosaminyl)-L-serine + UDP  (cytosol)
   Genes: lpav:PLANPX_3760

30. N-Acetylmuramoyl-Ala amidohydrolase (rxn02875_c), EC 3.5.1.28
   N-Acetylmuramoyl-Ala + H2O <=> N-Acetyl-D-muramoate + L-Alanine  (cytosol)
   Genes: roc:HF520_02550 or hpr:PARA_19920 or mas:Mahau_2804 or rut:FIU92_11955 or cth:Cthe_0605

31. (FeFe)-hydrogenase (rxn35454_c), EC 1.12.7.2, 1.12.99.-
   2 H+ + 2 Reducedferredoxin <=> 2 Oxidizedferredoxin + H2  (cytosol)
   Genes: emi:Emin_1130 or ppd:Ppro_2783

32. Hydrogen-sulfide:ferredoxin oxidoreductase (rxn35488_c), EC 1.8.7.1
   7 H+ + Selenite + 6 Reducedferredoxin <=> 3 H2O + Selenide + 6 Oxidizedferredoxin  (cytosol)
   Genes: wsu:WS1004

33. RXN-11289 (rxn28184_c)
   Isopentenyldiphosphate + DMAPP + H2 <=> PPi + 4 H+ + neryl diphosphate  (cytosol)

34. RXN-11280 (rxn28180_c)
   neryl diphosphate + 3 H+ <=> neryl cation + PPi  (cytosol)

35. RXN-11281 (rxn28181_c)
   neryl cation <=> alpha-terpinyl cation + H2  (cytosol)

36. rxn41598_c, EC 1.18.6.2
   40 H2O + 40 ATP + N2 + 12 Reduced-ferredoxins <=> 40 ADP + 40 Phosphate + 2 NH3 + 26 H+ + 3 H2 + 12 Oxidized-ferredoxins  (cytosol)

37. RXN-11287 (rxn28183_c)
   alpha-terpinyl cation <=> H+ + (-)-beta-Phellandrene  (cytosol)

38. 4-(phosphonooxy)threonine:NAD oxidoreductase (rxn11663_c), EC 1.1.1.262
   NAD + 4-(Phosphonooxy)-threonine => NADH + CO2 + 3-Amino-2-oxopropyl phosphate  (cytosol)
   Genes: rhj:HZY79_12550

39. Nicotinate Nucleotide Pyrophosphate Phosphoribosyltransferase Carboxylating (rxn31437_c)
   3 Quinolinate + H+ + 5 PRPP => 13 CO + 6 PPi + 3 Nicotinate ribonucleotide  (cytosol)
   Genes: ppd:Ppro_0653

40. tRNA containing 5-carboxymethylaminomethyl-2-thiouridine:oxygenoxidoreductase (rxn13976_c), EC 1.5.3.-
   tRNA containing cnm5s2U + H2O + O2 <=> tRNA containing 5-aminomethyl-2-thiouridine + H2O2 + Glyoxalate  (cytosol)
   Genes: hpr:PARA_14580

41. S-adenosyl-L-methionine:tRNA 5-methylaminomethyl-2-thiouridinemethyltransferase (rxn14216_c), EC 2.1.1.61
   tRNA containing 5-aminomethyl-2-thiouridine + S-Adenosyl-L-methionine <=> tRNA containing 5-methylaminomethyl-2-thiouridylate + S-Adenosyl-homocysteine + H+  (cytosol)
   Genes: hpr:PARA_14580

42. R05617_c (rxn31476_c)
   14 Farnesylfarnesylgeraniol + 37 1-4-Dihydroxy-2-naphthoate <=> 27 CO2 + 14 PPi + 135 H+ + 47 2dmmq7  (cytosol)
   Genes: hpr:PARA_09080

43. Cyanoglycoside glucohydrolase (rxn32425_c), EC 3.2.1.21
   Cyanoglycoside + H2O <=> Cyanohydrin + D-Glucose  (cytosol)
   Genes: now:GBF35_11770

44. B-Galactosidase (rxn29965_c), EC 3.2.1.108, 3.2.1.23
   Galactose + D-Glucose => LACT + H2O  (cytosol)
   Genes: hpr:PARA_19840

45. Udp-N-Acetyl-D-Galactosamine:D-Glucuronyl-N-Acetyl-1,3-Beta-D-Galactosaminylproteoglycan Beta-1,4-N-Acetylgalactosaminyltransferase (rxn06741_c), EC 2.4.1.175
   D-Glucuronyl-N-acetyl-1,3-beta-D-galactosaminylproteoglycan + UDP-N-acetyl-D-galactosamine <=> N-Acetyl-beta-D-galactosaminyl-1,4-beta-D-glucuronyl-N-acetyl-1,3- beta-D-galactosaminylproteoglycan + UDP  (cytosol)
   Genes: pmu:PM0775

46. Alpha-D-Glucuronate:N-Acetyl-Beta-D-Galactosaminyl-(1->4)-Beta-D-Glucuronosyl-Proteoglycan 3-Beta-Glucuronosyltransferase (rxn07241_c), EC 2.4.1.226
   N-Acetyl-beta-D-galactosaminyl-(1->4)-beta-D- glucuronosylproteoglycan + UDPglucuronate <=> beta-D-Glucuronosyl-(1->3)-N-acetyl-beta-D-galactosaminyl-(1->4)- beta-D-glucuronosylproteoglycan + UDP  (cytosol)
   Genes: pmu:PM0775

47. CTP:tRNA cytidylyltransferase (rxn16221_c), EC 2.7.7.72
   tRNA with a 3' cytidine + CTP <=> tRNA with a 3' CC + PPi + H+  (cytosol)
   Genes: hpr:PARA_14110 or cbe:Cbei_1891

48. ATP:tRNA adenylyltransferase (rxn16223_c), EC 2.7.7.72
   tRNA with a 3' CC + ATP <=> tRNA with a 3' CCA end + PPi + H+  (cytosol)
   Genes: hpr:PARA_14110 or cbe:Cbei_1891

49. UDP-glucose:ditrans,octacis-undecaprenyl-phosphate glucose phosphotransferase (rxn16485_c), EC 2.7.8.31
   (2Z,6Z,10Z,14Z,18Z,22Z,26Z,30Z,34E,38E)-3,7,11,15,19,23,27,31,35,39,43-undecamethyltetratetraconta-2,6,10,14,18,22,26,30,34,38,42-undecaen-1-yl phosphate + UDP-glucose <=> alpha-D-Glucopyranosyl-diphospho-ditrans,octacis-undecaprenol + UMP  (cytosol)
   Genes: bbt:BBta_1068

50. glutathione-disulfide reductase (rxn34789_c), EC 1.8.1.7
   NADH + H+ + Oxidized glutathione <=> NAD + 2 GSH  (cytosol)
   Genes: llm:llmg_2331 or hpr:PARA_09210

51. [enzyme]-S-sulfanylcysteine:tRNA-uridine sulfurtransferase(ATP-hydrolysing) (rxn14132_c), EC 2.8.1.4
   tRNA uridine + C15812 + ATP <=> tRNA containing s2U + C15811 + PPi + AMP  (cytosol)
   Genes: hay:C3V42_06445 or rxy:Rxyl_1354

52. Purine-Nucleoside:Phosphate Ribosyltransferase (rxn01684_c), EC 2.4.2.1
   Purine + Ribose 1-phosphate => Nebularine + Phosphate  (cytosol)
   Genes: hpr:PARA_07770

53. Glucose 6-Phosphate Dehydrogenase (G6P-A) (rxn35355_c), EC 1.1.1.49
   NADP + 6-O-phosphonato-alpha-D-glucopyranose <=> NADPH + H+ + 6-phospho-D-glucono-1-5-lactone  (cytosol)
   Genes: hpr:PARA_07320

54. Methanol Hydrogen Peroxide Oxidoreductase (rxn31397_c), EC 1.11.1.21, 1.11.1.6, 1.11.1.7
   H2O2 + Methanol => Formaldehyde + 2 H2O  (cytosol)
   Genes: hhz:NCTC10839_00201

55. myristoyl-UDP-glucosyltransferase (monoglucosyl) (rxn10281_c)
   1,2-Diacyl-sn-glycerol ditetradecanoyl + UDP-glucose <=> Monoglucosyl-1,2 dimyristoylglycerol + UDP  (cytosol)

56. Lipid composition (lipid_rxn)
   0.005 Phosphatidylglycerophosphate ditetradecanoyl + 0.005 Phosphatidylglycerol dioctadecanoyl + 0.005 Diglucosyl-1,2 dipalmitoylglycerol + 0.005 Diglucosyl-1,2 dimyristoylglycerol + 0.005 Monoglucosyl-1,2 dipalmitoylglycerol + 0.005 Phosphatidylglycerophosphate dihexadecanoyl + 0.005 Monoglucosyl-1,2 dimyristoylglycerol => Lipid  (cytosol)

57. myristoyl-UDP-glucosyltransferase (diglucosyl) (rxn10272_c)
   UDP-glucose + Monoglucosyl-1,2 dimyristoylglycerol <=> UDP + Diglucosyl-1,2 dimyristoylglycerol  (cytosol)

58. Peptidoglycan synthesis (peptidoglycan_rxn)
   Undecaprenyl-diphospho-N-acetylmuramoyl-(N-acetylglucosamine)-L-alanyl-gamma-D-glutamyl-L-lysyl-D-alanyl-D-alanine + Undecaprenyl-diphospho-N-acetylmuramoyl--N-acetylglucosamine-L-ala-D-glu-meso-2-6-diaminopimeloyl-D-ala-D-ala + 4 ATP + H2O => generic peptidoglycan (mass) + Bactoprenyl diphosphate + 0.5 D-Alanine + 4 ADP + 4 Phosphate  (cytosol)

59. Gram positive cell wall biosynthesis (GmPos_cellwall)
   0.05 Teichoic acid + 1.5 generic peptidoglycan (mass) => Cell Wall polymer  (cytosol)

60. Gram negative cell wall biosynthesis (GmNeg_cellwall)
   0.05 generic peptidoglycan (mass) + 2 lipopolysaccharide (Ecoli) => Cell Wall polymer  (cytosol)

61. DNA replication (dna_rxn)
   dATP + 0.5 dCTP + TTP + 0.5 dGTP + 4 ATP + H2O => DNA replication + 4 ADP + 4 Phosphate + PPi  (cytosol)

62. Teichoic acid biosynthesis (teichoicacid_rxn)
   N-Acetyl-beta-D-mannosaminyl-1,4-N-acetyl-D- glucosaminyldiphosphoundecaprenol + CDPglycerol => Teichoic acid + CMP  (cytosol)

63. diacylglycerol kinase (n-C16:0) (rxn34879_c), EC 2.7.1.107
   1,2-Diacyl-sn-glycerol dihexadecanoyl + ATP <=> ADP + 1,2-dihexadecanoyl-sn-glycerol 3-phosphate  (cytosol)

64. Phospholipase A1 (phosphatidate, n-C16:0) (periplasm) (rxn09126_c), EC 3.1.1.32
   1,2-dihexadecanoyl-sn-glycerol 3-phosphate + H2O <=> 2-hexadecanoyl-sn-glycerol 3-phosphate + H+ + Palmitate  (cytosol)

65. Lysophospholipase L2 (2-acylglycerophosphotidate, n-C16:0) (rxn08820_c), EC 3.1.1.5
   H2O + 2-hexadecanoyl-sn-glycerol 3-phosphate <=> 2 H+ + Glycerol-3-phosphate + Palmitate  (cytosol)

66. Phosphatidylglycerol synthase (n-C16:0) (rxn09111_c), EC 2.7.8.5
   CDP-1,2-dihexadecanoylglycerol + Glycerol-3-phosphate <=> Phosphatidylglycerophosphate dihexadecanoyl + CMP  (cytosol)

67. glycerol-3-phosphate acyltransferase (C14:0) (rxn08547_c), EC 2.3.1.15
   Glycerol-3-phosphate + Myristoyl-ACP <=> ACP + 1-tetradecanoyl-sn-glycerol 3-phosphate  (cytosol)

68. 1-tetradecanoyl-sn-glycerol 3-phosphate O-acyltransferase (n-C14:0) (rxn08084_c), EC 2.3.1.51
   1-tetradecanoyl-sn-glycerol 3-phosphate + H+ + Myristoyl-ACP <=> 1,2-ditetradecanoyl-sn-glycerol 3-phosphate + ACP  (cytosol)

69. diacylglycerol kinase (n-C14:0) (rxn08295_c), EC 2.7.1.107
   ATP + 1,2-Diacyl-sn-glycerol ditetradecanoyl <=> ADP + 1,2-ditetradecanoyl-sn-glycerol 3-phosphate  (cytosol)

70. CDP-Diacylglycerol pyrophostatase (n-C14:0) (rxn08200_c), EC 3.6.1.26
   CDP-1,2-ditetradecanoylglycerol + H2O <=> CMP + H+ + 1,2-ditetradecanoyl-sn-glycerol 3-phosphate  (cytosol)

71. Phosphatidylglycerol synthase (n-C14:0) (rxn09109_c), EC 2.7.8.5
   CDP-1,2-ditetradecanoylglycerol + Glycerol-3-phosphate <=> CMP + Phosphatidylglycerophosphate ditetradecanoyl  (cytosol)

72. Lysophospholipase L1 (2-acylglycerophosphotidate, n-C18:0) (periplasm) (rxn08801_c), EC 3.1.1.5
   H2O + 1-octadecanoyl-sn-glycerol 3-phosphate <=> H+ + Glycerol-3-phosphate + ocdca  (cytosol)

73. Phospholipase A2 (phosphatidate, n-C18:0) (periplasm) (rxn09149_c), EC 3.1.1.4
   1,2-dioctadecanoyl-sn-glycerol 3-phosphate + H2O <=> 1-octadecanoyl-sn-glycerol 3-phosphate + 2 H+ + ocdca  (cytosol)

74. CDP-Diacylglycerol pyrophostatase (n-C16:0) (rxn08202_c), EC 3.6.1.26
   CDP-1,2-dihexadecanoylglycerol + H2O <=> CMP + H+ + 1,2-dihexadecanoyl-sn-glycerol 3-phosphate  (cytosol)

75. Lipopolysaccharide synthesis (Ecoli) (rxn10088_c)
   2 CDPethanolamine + 2 UDP-glucose + 4 H+ + 3 CMP-KDO + kdo2-lipid a + 3 ADP-L-glycero-D-manno-heptose <=> lipopolysaccharide (Ecoli) + 3 ADP + 2 UDP + 3 CMP + 2 CDP  (cytosol)

76. Sodium Pump (rxn18910_c), EC 3.6.3.9, 7.2.2.l
   2 K+ [extracellular] + 3 Na+ [extracellular] + H2O [extracellular] + ATP [cytosol] <=> 2 K+ [cytosol] + 3 Na+ [cytosol] + ADP [cytosol] + Phosphate [cytosol] + H+ [cytosol]

77. Cofactor Pool (cofactor_rxn)
   0.005 BIOT + 0.005 PAN + 0.005 Pyridoxol + 0.005 Folate + 0.005 Nicotinamide + 0.005 ABEE + 0.005 Riboflavin + 0.005 Thiamin + 0.005 Co2+ + 0.005 Mn2+ + 0.005 Mg + 0.005 Na+ + 0.005 Ca2+ + 0.005 Fe2+ + 0.005 K+ + 0.005 Cl- + 0.005 Acetyl-CoA + 0.0005 CoA + 0.0005 FAD + 0.005 NAD + 0.005 NADH + 0.005 NADP + 0.005 NADPH + 0.005 ATP + 0.005 ADP + 0.5 Phosphate + 0.005 PPi + 0.005 GTP + 0.005 GDP => Cofactor Pool  (cytosol)

78. alcohol dehydrogenase [NAD(P)+] (rxn36080_c), EC 1.1.1.71
   NADP + Fenchyl alcohol <=> NADPH + H+ + Geranial  (cytosol)

79. Aldehyde Dehydrogenase [Nad(P)+] (rxn36506_c), EC 1.2.1.5
   Geranial + H2O + NADP + 2 H+ <=> Decanoate + NADPH  (cytosol)

80. palmitoyl-UDP-glucosyltransferase (monoglucosyl) (rxn10280_c)
   UDP-glucose + 1,2-Diacyl-sn-glycerol dihexadecanoyl <=> UDP + Monoglucosyl-1,2 dipalmitoylglycerol  (cytosol)

81. palmitoyl-UDP-glucosyltransferase (diglucosyl) (rxn10271_c)
   UDP-glucose + Monoglucosyl-1,2 dipalmitoylglycerol <=> UDP + Diglucosyl-1,2 dipalmitoylglycerol  (cytosol)

82. RNA transcription (rna_rxn)
   0.5 CTP + 0.5 UTP + 2 ATP + 0.5 GTP + H2O => RNA transcription + 2 ADP + 2 Phosphate + PPi  (cytosol)

83. FA_Synth (rxn30666_c)
   H2O + 7 ATP + 14 NADPH + 8 Acetyl-CoA + 6 H+ => 14 NADP + 7 ADP + 7 Phosphate + 8 CoA + Palmitate  (cytosol)

84. 4-Aminobenzoate Hydroxylase (rxn18920_c), EC 1.14.13.27
   O2 + 2 H+ + ABEE + NADH-P-OR-NOP <=> H2O + CO2 + p-Aminophenol + NAD(P)+  (cytosol)

85. rxn46500_c, EC 1.14.13.M33
   NADH + O2 + H+ + Phenol => H2O + NAD + Quinol  (cytosol)

86. Fatty acid oxidation (octadecanoate) (rxn10106_c)
   8 NADH + PPi + AMP + 9 Acetyl-CoA + 9 H+ + 8 FADH2 => 8 H2O + ATP + 8 NAD + 9 CoA + 8 FAD + ocdca  (cytosol)

87. Cytochrome C Oxidase (rxn33884_c), EC 1.7.2.1, 1.9.3.1
   O2 + 4 H+ + 4 Cytochrome c2+ <=> 2 H2O + 4 Cytochrome c3+  (cytosol)
   Genes: hhy:Halhy_4875

88. Nitrite:(acceptor) oxidoreductase (rxn14173_c), EC 1.7.99.4
   H2O + Nitrite + 2 Cytochrome c3+ <=> Nitrate + 3 H+ + 2 Cytochrome c2+  (cytosol)
   Genes: hpr:PARA_09930

89. Acetyl-Coa Carboxylase (Biotin-Dependent) (rxn34705_c), EC 6.4.1.2
   Carboxybiotin-carboxyl-carrier protein + Acetyl-CoA <=> Malonyl-CoA + Holo-[carboxylase]  (cytosol)
   Genes: hpr:PARA_18530 or hpr:PARA_10620

90. B-Ketoacyl Synthetase (Octadecanoate) (rxn10029_c)
   16 NADPH + Acetyl-CoA + 23 H+ + 8 Malonyl-CoA => ocdca + 7 H2O + 16 NADP + 9 CoA + 8 CO2  (cytosol)

91. biotin carboxylase (rxn34708_c), EC 6.3.4.14
   ATP + H2CO3 + Holo-[carboxylase] <=> ADP + Phosphate + H+ + Carboxybiotin-carboxyl-carrier protein  (cytosol)
   Genes: hpr:PARA_08890

92. cardiolipin synthase (periplasmic, n-C18:0) (rxn08231_c)
   2 Phosphatidylglycerol dioctadecanoyl <=> cardiolipin tetraoctadecanoyl + Glycerol  (cytosol)

93. cardiolipin hydrolase (periplasm, n-C18:0) (rxn08224_c)
   cardiolipin tetraoctadecanoyl + H2O <=> 1,2-dioctadecanoyl-sn-glycerol 3-phosphate + Phosphatidylglycerol dioctadecanoyl  (cytosol)